Methylcitrate cycle in Photobacterium profundum SS9
Subsystem of Photobacterium_profundum_SS9_SEED_model (yw595/SEED), a genome-scale metabolic model of Photobacterium profundum SS9. It holds 6 reactions and 6 genes.

1. (2S,3R)-3-Hydroxybutane-1,2,3-tricarboxylate hydro-lyase, EC 4.2.1.99
   Methylisocitrate <-> H2O + cis-2-Methylaconitate  (cytosol)
   Genes: peg.5407

2. 2-Hydroxybutane-1,2,3-tricarboxylate hydro-lyase, EC 4.2.1.79
   2-Methylcitrate <-> H2O + cis-2-Methylaconitate  (cytosol)
   Genes: peg.251

3. Propanoate:CoA ligase (AMP-forming), EC 6.2.1.1
   PPi + Propionyladenylate -> ATP + H+ + Propionate  (cytosol)
   Genes: peg.5598

4. (2S,3R)-3-Hydroxybutane-1,2,3-tricarboxylate pyruvate-lyase, EC 4.1.3.30
   Methylisocitrate <-> Pyruvate + Succinate  (cytosol)
   Genes: peg.249

5. Propinol adenylate:CoA ligase (AMP-forming), EC 6.2.1.1
   CoA + Propionyladenylate -> AMP + Propionyl-CoA  (cytosol)
   Genes: peg.5598

6. 2-Methylcitrate oxaloacetate-lyase, EC 4.1.3.31
   H2O + Oxaloacetate + Propionyl-CoA -> CoA + H+ + 2-Methylcitrate  (cytosol)
   Genes: (peg.250) or (peg.3493)

Genes: peg.5407, peg.5598, peg.249, peg.251, peg.250, peg.3493